Cardiolipin Biosynthesis CL(a-13:0/i-13:0/20:0/22:0) (PW448138)

Organism: Mus musculus
Category: Metabolic
Propagated by homology from PW386496

Summary
Cardiolipin (CL) is an important component of the inner mitochondrial membrane where it constitutes about 20% of the total lipid composition. It is essential for the optimal function of numerous enzymes that are involved in mitochondrial energy metabolism (Wikipedia). Cardiolipin biosynthesis occurs mainly in the mitochondria, but there also exists an alternative synthesis route for CDP-diacylglycerol that takes place in the endoplasmic reticulum. This second route may supplement this pathway. All membrane-localized enzymes are coloured dark green in the image. First, dihydroxyacetone phosphate (or glycerone phosphate) from glycolysis is used by the cytosolic enzyme glycerol-3-phosphate dehydrogenase [NAD(+)] to synthesize sn-glycerol 3-phosphate. Second, the mitochondrial outer membrane enzyme glycerol-3-phosphate acyltransferase esterifies an acyl-group to the sn-1 position of sn-glycerol 3-phosphate to form 1-acyl-sn-glycerol 3-phosphate (lysophosphatidic acid or LPA). Third, the enzyme 1-acyl-sn-glycerol-3-phosphate acyltransferase converts LPA into phosphatidic acid (PA or 1,2-diacyl-sn-glycerol 3-phosphate) by esterifying an acyl-group to the sn-2 position of the glycerol backbone. PA is then transferred to the inner mitochondrial membrane to continue cardiolipin synthesis. Fourth, magnesium-dependent phosphatidate cytidylyltransferase catalyzes the conversion of PA into CDP-diacylglycerol. Fifth, CDP-diacylglycerol--glycerol-3-phosphate 3-phosphatidyltransferase synthesizes phosphatidylglycerophosphate (PGP). Sixth, phosphatidylglycerophosphatase and protein-tyrosine phosphatase dephosphorylates PGP to form phosphatidylglycerol (PG). Last, cardiolipin synthase catalyzes the synthesis of cardiolipin by transferring a phosphatidyl group from a second CDP-diacylglycerol to PG. It requires a divalent metal cation cofactor.

Proteins
Glycerol-3-phosphate dehydrogenase [NAD(+)], cytoplasmic (Gpd1, P13707); Glycerol-3-phosphate dehydrogenase [NAD(+)], cytoplasmic (Gpd1, Q5DTS5); 1-Acyl-sn-glycerol-3-phosphate acyltransferase epsilon (Agpat5, Q9D1E8); 1-acyl-sn-glycerol-3-phosphate acyltransferase epsilon (Agpat5, Q8CGN6); Phosphatidate cytidylyltransferase 2 (Cds2, Q99L43); Phosphatidate cytidylyltransferase 2 (Cds2, Q6NSU1); CDP-diacylglycerol--glycerol-3-phosphate 3-phosphatidyltransferase, mitochondrial (Pgs1, Q8BHF7); CDP-diacylglycerol--glycerol-3-phosphate 3-phosphatidyltransferase, mitochondrial (Pgs1, Q8R4R7); Phosphatidylglycerophosphatase and protein-tyrosine phosphatase 1 (Ptpmt1, Q66GT5); Phosphatidylglycerophosphatase and protein-tyrosine phosphatase 1 (Ptpmt1, Q9D622); Glycerol-3-phosphate acyltransferase; Cardiolipin synthase

Genes in the diagram
Gpam, Crls1

Metabolites
Anteisotridecanoyl-CoA; CDP-DG(20:0/22:0); CDP-DG(a-13:0/i-13:0); Coenzyme A; Cytidine monophosphate; Cytidine triphosphate; Dihydroxyacetone phosphate; Glycerol 3-phosphate; Hydrogen Ion; Isotridecanoyl-CoA; LysoPA(a-13:0/0:0); NAD; NADH; PA(a-13:0/i-13:0); PG(16:0/16:0); PGP(a-13:0/i-13:0); Phosphate; Pyrophosphate; Water

Reactions among these elements
1. Dihydroxyacetone phosphate + NADH => Glycerol 3-phosphate + NAD; enzyme: Glycerol-3-phosphate dehydrogenase [NAD(+)], cytoplasmic (Gpd1)
2. Anteisotridecanoyl-CoA + Glycerol 3-phosphate => Coenzyme A + LysoPA(a-13:0/0:0); enzyme: Glycerol-3-phosphate acyltransferase
3. LysoPA(a-13:0/0:0) + Isotridecanoyl-CoA => PA(a-13:0/i-13:0) + Coenzyme A; enzyme: 1-Acyl-sn-glycerol-3-phosphate acyltransferase epsilon
4. Cytidine triphosphate + PA(a-13:0/i-13:0) => Pyrophosphate + CDP-DG(a-13:0/i-13:0); enzyme: Phosphatidate cytidylyltransferase 2
5. CDP-DG(a-13:0/i-13:0) + Glycerol 3-phosphate => PGP(a-13:0/i-13:0) + Cytidine monophosphate; enzyme: CDP-diacylglycerol--glycerol-3-phosphate 3-phosphatidyltransferase, mitochondrial